One subsystem of MJR8396C (wtscott31/megasphaera-mjr8396c-gem), a genome-scale metabolic model of an organism or community that the file does not name: 4 reactions and 5 genes.

- H2O + NAD + Glycolaldehyde <=> 2 H+ + NADH + Glycolate in the cytosol. glycolaldehyde:NAD+ oxidoreductase (EC 1.2.1.21), encoded by KQ958206_1_13 or KQ958207_1_45. KEGG R01333; MetaNetX MNXR100060.
- ATP + L-Fuculose => H+ + ADP + L-Fuculose1-phosphate in the cytosol. ATP:L-fuculose 1-phosphotransferase (EC 2.7.1.51), encoded by KQ958154_1_32 or KQ958179_1_49. KEGG R03241; MetaNetX MNXR99469.
- L-Fuculose1-phosphate <=> Glycerone-phosphate + L-Lactaldehyde in the cytosol. L-Fuculose-1-phosphate lactaldehyde-lyase (EC 4.1.2.17), encoded by KQ958206_1_129. KEGG R02262; MetaNetX MNXR99470.
- H2O + NAD + L-Lactaldehyde => 2 H+ + L-Lactate + NADH in the cytosol. (S)-lactaldehyde:NAD+ oxidoreductase (EC 1.2.1.21), encoded by KQ958206_1_13 or KQ958207_1_45. KEGG R01446; MetaNetX MNXR101018.

Genes: KQ958206_1_13, KQ958207_1_45, KQ958206_1_129, KQ958154_1_32, KQ958179_1_49

Subsystem: D-arabinose degradation I